Path2Models BMID000000141375: Purine metabolism
Organism: Yersinia pestis bv. Antiqua (strain Nepal516)
94 reactions and 79 genes.
The model assigns no subsystems; reactions are grouped by the KEGG pathway of their KEGG reaction, so a group may be only a fragment of its pathway. Arrows are two-way because the pipeline did not curate directions.

reaction | equation | compartment | EC | gene rule | PMID
MNXR4545_i: ATP:pyruvate 2-O-phosphotransferase | pyruvate + ATP ⇌ H(+) + ADP + phosphoenolpyruvate | intracellular | 2.7.1.40 | YPN_1541 or YPN_1847 or YPN_1255 or YPN_1863 | -
MNXR59149_i: GTP:pyruvate 2-O-phosphotransferase | H(+) + pyruvate + GTP ⇌ H(+) + GDP(2-) + phosphoenolpyruvate | intracellular | 2.7.1.40 | YPN_1541 or YPN_1847 or YPN_1255 | -
MNXR55888_i: 2'-Deoxyguanosine 5'-diphosphate:oxidized-thioredoxin 2'-oxidoreductase | thioredoxin + GDP(2-) ⇌ thioredoxin disulfide + H2O + dGDP | intracellular | 1.17.4.1 | YPN_1134 or YPN_1135 or YPN_2763 or YPN_2764 | -
MNXR55214_i: ATP:dGMP phosphotransferase | dGDP + ADP ⇌ ATP + dGMP(2-) | intracellular | 2.7.4.12, 2.7.4.8 | YPN_3810 | -
MNXR3881_i: 2'-Deoxyguanosine 5'-monophosphate phosphohydrolase | H2O + dGMP(2-) ⇌ 2'-deoxyguanosine + phosphate | intracellular | 3.1.3.2, 3.1.3.31, 3.1.3.5, 3.1.3.6, 3.6.1.11 | YPN_0735 or YPN_0998 or YPN_2153 | -
MNXR4525_i: Deoxyguanosine:orthophosphate ribosyltransferase | guanine + 2-deoxy-alpha-D-ribose 1-phosphate(2-) ⇌ 2'-deoxyguanosine + phosphate | intracellular | 2.4.2.1, 2.4.2.4 | YPN_0311 | -
MNXR3905_i: dGTP triphosphohydrolase | H2O + dGTP(3-) ⇌ H(+) + triphosphate(4-) + 2'-deoxyguanosine | intracellular | 3.1.5.1 | YPN_0708 | -
MNXR1527_i: ATP:deoxyguanosine 5'-phosphotransferase | H(+) + dGMP(2-) + ADP ⇌ ATP + 2'-deoxyguanosine | intracellular | 2.7.1.113, 2.7.1.74 | YPN_0735 or YPN_0998 or YPN_2153 | -
MNXR3894_i: 2'-Deoxyguanosine 5'-triphosphate diphosphohydrolase | H2O + dGTP(3-) ⇌ H(+) + diphosphate(3-) + dGMP(2-) | intracellular | 3.5.4.25, 3.6.1.-, 3.6.1.19, 3.6.1.23, 3.6.1.55, 3.6.1.56 | YPN_3142 | -
MNXR55597_i: 5-phosphoribosylamine:diphosphate phospho-alpha-D-ribosyltransferase (glutamate-amidating) | H2O + L-glutamine zwitterion + 5-phosphoribosyl diphosphate ⇌ diphosphate(3-) + 5-phosphonato-D-ribosylaminium(1-) + L-glutamate | intracellular | 2.4.2.14 | YPN_2175 | -
MNXR32727_i: Xanthosine-5'-phosphate:L-glutamine amido-ligase (AMP-forming) | H2O + 5'-xanthylate(2-) + ATP + L-glutamine zwitterion ⇌ 2 H(+) + diphosphate(3-) + GMP(3-) + AMP + L-glutamate | intracellular | 6.3.4.1, 6.3.5.2 | YPN_1268 | -
MNXR55855_i: 5'-Phosphoribosylformylglycinamide:L-glutamine amido-ligase (ADP-forming) | H2O + ATP + L-glutamine zwitterion + N(2)-formyl-N(1)-(5-phospho-D-ribosyl)glycinamide(2-) ⇌ H(+) + 2-(Formamido)-N1-(5-prime-phosphoribosyl)acetamidine + ADP + L-glutamate + phosphate | intracellular | 6.3.5.3 | YPN_1218 | -
MNXR55853_i: 2-(Formamido)-N1-(5-phosphoribosyl)acetamidine cyclo-ligase (ADP-forming) | H(+) + ATP + 2-(Formamido)-N1-(5-prime-phosphoribosyl)acetamidine ⇌ H(+) + 5-amino-1-(5-phosphonato-D-ribosyl)imidazol-3-ium + ADP + phosphate | intracellular | 6.3.3.1 | YPN_1310 | -
MNXR590_i: 5-amino-1-(5-phospho-D-ribosyl)imidazole:carbon-dioxide ligase (ADP-forming) | 2 H(+) + 5-carboxylatoamino-1-(5-O-phosphonato-D-ribosyl)imidazole(3-) + ADP + phosphate ⇌ ATP + 5-amino-1-(5-phosphonato-D-ribosyl)imidazol-3-ium + bicarbonate | intracellular | 6.3.4.18 | YPN_1013 | -
MNXR2787_i: inosine-5'-phosphate:NADP+ oxidoreductase (aminating) | 2 H(+) + GMP(3-) + NADPH ⇌ IMP(2-) + NH4(+) + NADP(+) | intracellular | 1.6.6.8, 1.7.1.7 | YPN_0660 | -
MNXR54990_i: IMP:L-aspartate ligase (GDP-forming) | H(+) + IMP(2-) + L-aspartate(1-) + GTP ⇌ 2 H(+) + GDP(2-) + N(6)-(1,2-dicarboxylatoethyl)-AMP(4-) + phosphate | intracellular | 6.3.4.4 | YPN_3293 | -
MNXR514_i: N6-(1,2-dicarboxyethyl)AMP AMP-lyase (fumarate-forming) | AMP + fumarate(2-) ⇌ N(6)-(1,2-dicarboxylatoethyl)-AMP(4-) | intracellular | 4.3.2.2 | YPN_1995 | -
MNXR55568_i: ATP:GMP phosphotransferase | H(+) + GMP(3-) + ATP ⇌ GDP(2-) + ADP | intracellular | 2.7.4.8 | YPN_3810 | -
MNXR55843_i: guanosine-3',5'-bis(diphosphate) 3'-diphosphohydrolase | H(+) + guanosine 3',5'-bis(diphosphate) + H2O ⇌ diphosphate(3-) + GDP(2-) | intracellular | 3.1.7.2 | YPN_3812 | -
MNXR59154_i: polyribonucleotide:phosphate guanylyltransferase | A 3'-phosphopolynucleotide + phosphate ⇌ GDP(2-) + A 3'-phosphopolynucleotide | intracellular | 2.7.7.8 | YPN_0597 | -
MNXR59152_i: polyribonucleotide:phosphate adenylyltransferase | A 3'-phosphopolynucleotide + phosphate ⇌ A 3'-phosphopolynucleotide + ADP | intracellular | 2.7.7.8 | YPN_0597 | -
MNXR59150_i: ATP:polynucleotide adenylyltransferase | ATP + A 3'-phosphopolynucleotide ⇌ diphosphate(3-) + A 3'-phosphopolynucleotide | intracellular | 2.7.7.19, 2.7.7.48, 2.7.7.6 | YPN_0219 or YPN_0220 or YPN_3811 or YPN_3835 | -
MNXR59156_i: GTP:RNA guanylyltransferase (DNA-directed) | A 3'-phosphopolynucleotide + GTP ⇌ diphosphate(3-) + A 3'-phosphopolynucleotide | intracellular | 2.7.7.48, 2.7.7.6 | YPN_0219 or YPN_0220 or YPN_3811 or YPN_3835 | -
MNXR485_i: ATP diphosphate-lyase (cyclizing; 3',5'-cyclic-AMP-forming) | ATP ⇌ diphosphate(3-) + 3',5'-cyclic AMP(1-) | intracellular | 4.6.1.1 | YPN_0116 or YPN_2799 | -
MNXR4127_i: adenosine 3',5'-phosphate 5'-nucleotidohydrolase | H2O + 3',5'-cyclic AMP(1-) ⇌ H(+) + AMP | intracellular | 3.1.4.17, 3.1.4.53 | YPN_1184 | -
MNXR14582_i: Deoxyadenosine 5'-triphosphate:DNA deoxynucleotidyltransferase (DNA-directed) | diphosphate(3-) + DNA ⇌ dATP + DNA | intracellular | 2.7.7.7 | YPN_0244 or YPN_0299 or YPN_0646 or YPN_0966 or YPN_1093 or YPN_2023 or YPN_2341 or YPN_2916 or YPN_2941 or YPN_3954 or YPN_MT0059 | -
MNXR4645_i: 2'-Deoxyadenosine 5'-triphosphate:oxydized-thioredoxin 2'-oxidoreductase | thioredoxin + ATP ⇌ thioredoxin disulfide + H2O + dATP | intracellular | 1.17.4.2 | YPN_0634 | -
MNXR55765_i: ATP:dADP phosphotransferase | ATP + dADP ⇌ dATP + ADP | intracellular | 2.7.4.6 | YPN_1255 or YPN_1541 or YPN_1847 | -
MNXR59224_i: dATP:pyruvate 2-O-phosphotransferase | pyruvate + dATP ⇌ H(+) + dADP + phosphoenolpyruvate | intracellular | 2.7.1.40 | YPN_1541 or YPN_1847 or YPN_1255 | -
MNXR55886_i: 2'-Deoxyadenosine 5'-diphosphate:oxidized-thioredoxin 2'-oxidoreductase | thioredoxin + ADP ⇌ thioredoxin disulfide + H2O + dADP | intracellular | 1.17.4.1 | YPN_1134 or YPN_1135 or YPN_2763 or YPN_2764 | -
MNXR55198_i: ATP:dAMP phosphotransferase | dADP + ADP ⇌ ATP + dAMP | intracellular | 2.7.4.11, 2.7.4.3 | YPN_0971 | -
MNXR3879_i: 2'-Deoxyadenosine 5'-monophosphate phosphohydrolase | H2O + dAMP ⇌ 2'-deoxyadenosine + phosphate | intracellular | 3.1.3.5 | YPN_0735 or YPN_0998 or YPN_2153 | -
MNXR4523_i: Deoxyadenosine:orthophosphate ribosyltransferase | adenine + 2-deoxy-alpha-D-ribose 1-phosphate(2-) ⇌ 2'-deoxyadenosine + phosphate | intracellular | 2.4.2.1, 2.4.2.4 | YPN_0311 | -
MNXR1405_i: ATP:deoxyadenosine 5'-phosphotransferase | H(+) + dAMP + ADP ⇌ ATP + 2'-deoxyadenosine | intracellular | 2.7.1.74, 2.7.1.76 | YPN_0735 or YPN_0998 or YPN_2153 | -
MNXR4647_i: 2'-Deoxyguanosine 5'-triphosphate:oxydized-thioredoxin 2'-oxidoreductase | thioredoxin + GTP ⇌ thioredoxin disulfide + H2O + dGTP(3-) | intracellular | 1.17.4.2 | YPN_0634 | -
MNXR55762_i: ATP:dGDP phosphotransferase | H(+) + ATP + dGDP ⇌ dGTP(3-) + ADP | intracellular | 2.7.4.6 | YPN_1255 or YPN_1541 or YPN_1847 | -
MNXR14583_i: Deoxyguanosine 5'-triphosphate:DNA deoxynucleotidyltransferase (DNA-directed) | diphosphate(3-) + DNA ⇌ dGTP(3-) + DNA | intracellular | 2.7.7.7 | YPN_0244 or YPN_0299 or YPN_0646 or YPN_0966 or YPN_1093 or YPN_2023 or YPN_2341 or YPN_2916 or YPN_2941 or YPN_3954 or YPN_MT0059 | -
MNXR59293_i: dGTP:pyruvate 2-O-phosphotransferase | pyruvate + dGTP(3-) ⇌ H(+) + dGDP + phosphoenolpyruvate | intracellular | 2.7.1.40 | YPN_1541 or YPN_1847 or YPN_1255 | -
MNXR54984_i: AMP:diphosphate phospho-D-ribosyltransferase | adenine + 5-phosphoribosyl diphosphate ⇌ diphosphate(3-) + AMP | intracellular | 2.4.2.7, 2.4.2.8 | YPN_0965 or YPN_3667 | -
MNXR2788_i: Xanthosine-5'-phosphate:ammonia ligase (AMP-forming) | 2 H(+) + diphosphate(3-) + GMP(3-) + AMP ⇌ NH4(+) + 5'-xanthylate(2-) + ATP | intracellular | 6.3.4.1, 6.3.5.2 | YPN_1268 | -
MNXR56553_i: allantoate amidinohydrolase (decarboxylating) | 2 H(+) + H2O + allantoate ⇌ CO(2) + NH4(+) + (S)-2-ureidoglycine | intracellular | 3.5.3.9 | YPN_0844 | -
MNXR5297_i: Urea amidohydrolase | 2 H(+) + urea + H2O ⇌ CO(2) + 2 NH4(+) | intracellular | 3.5.1.5 | YPN_1149 or YPN_1150 or YPN_1151 | -
MNXR3100_i: IMP:NAD+ oxidoreductase | H(+) + NADH(2-) + 5'-xanthylate(2-) ⇌ IMP(2-) + H2O + NAD(+) | intracellular | 1.1.1.205 | YPN_1267 | -
MNXR3111_i: ATP:inosine 5'-phosphotransferase | H(+) + IMP(2-) + ADP ⇌ ATP + inosine | intracellular | 2.7.1.73 | YPN_0994 | -
MNXR3873_i: Inosine 5'-monophosphate phosphohydrolase | inosine + phosphate ⇌ IMP(2-) + H2O | intracellular | 3.1.3.1, 3.1.3.31, 3.1.3.5 | YPN_0735 or YPN_0998 or YPN_2153 | -
MNXR55640_i: IMP:diphosphate phospho-D-ribosyltransferase | hypoxanthine + 5-phosphoribosyl diphosphate ⇌ diphosphate(3-) + IMP(2-) | intracellular | 2.4.2.8 | YPN_0680 | -
MNXR3904_i: Inosine 5'-triphosphate pyrophosphohydrolase | H2O + ITP(3-) ⇌ H(+) + diphosphate(3-) + IMP(2-) | intracellular | 3.6.1.-, 3.6.1.19, 3.6.1.8 | YPN_0714 or YPN_3142 | -
MNXR3099_i: IMP 1,2-hydrolase (decyclizing) | IMP(2-) + H2O ⇌ 5-formamido-1-(5-phospho-D-ribosyl)imidazole-4-carboxamide(2-) | intracellular | 2.1.2.3, 3.5.4.10 | YPN_0237 | -
MNXR588_i: 10-Formyltetrahydrofolate:5'-phosphoribosyl-5-amino-4-imidazolecarboxamide formyltransferase | 10-formyltetrahydrofolate(2-) + 5-amino-1-(5-phospho-D-ribosyl)imidazole-4-carboxamide(2-) ⇌ 5-formamido-1-(5-phospho-D-ribosyl)imidazole-4-carboxamide(2-) + (6S)-5,6,7,8-tetrahydrofolate | intracellular | 2.1.2.3 | YPN_0237 or YPN_1309 or YPN_2348 | -
MNXR589_i: 5-formaminoimidazole-4-carboxamide-1-beta-D-ribofuranosyl 5'-monophosphate synthetase | ATP + 5-amino-1-(5-phospho-D-ribosyl)imidazole-4-carboxamide(2-) + formate ⇌ 5-formamido-1-(5-phospho-D-ribosyl)imidazole-4-carboxamide(2-) + ADP + phosphate | intracellular | 6.3.4.- | YPN_0237 | -
MNXR2551_i: 10-Formyltetrahydrofolate:5'-phosphoribosylglycinamide formyltransferase | H(+) + N(2)-formyl-N(1)-(5-phospho-D-ribosyl)glycinamide(2-) + (6S)-5,6,7,8-tetrahydrofolate ⇌ 10-formyltetrahydrofolate(2-) + N(1)-(5-phospho-D-ribosyl)glycinamide(1-) | intracellular | 2.1.2.2 | YPN_1309 or YPN_2348 or YPN_0237 | -
MNXR4421_i: 5-Phospho-D-ribosylamine:glycine ligase (ADP-forming) | H(+) + N(1)-(5-phospho-D-ribosyl)glycinamide(1-) + ADP + phosphate ⇌ glycine + ATP + 5-phosphonato-D-ribosylaminium(1-) | intracellular | 6.3.4.13 | YPN_0236 | -
MNXR56494_i: 5'-Inosinate phosphoribohydrolase | hypoxanthine + D-ribose 5-phosphate ⇌ IMP(2-) + H2O | intracellular | 3.2.2.12 | YPN_0680 | -
MNXR56050_i: XMP:pyrophosphate phosphoribosyltransferase | 9H-xanthine + 5-phosphoribosyl diphosphate ⇌ diphosphate(3-) + 5'-xanthylate(2-) | intracellular | 2.4.2.22, 2.4.2.8 | YPN_0680 or YPN_0868 | -
MNXR55611_i: GMP:diphosphate 5-phospho-alpha-D-ribosyltransferase | guanine + 5-phosphoribosyl diphosphate ⇌ diphosphate(3-) + GMP(3-) | intracellular | 2.4.2.22, 2.4.2.7, 2.4.2.8 | YPN_0680 or YPN_0868 or YPN_0965 or YPN_3667 | -
MNXR3882_i: Guanosine 5'-monophosphate phosphohydrolase | guanosine + phosphate ⇌ GMP(3-) + H2O | intracellular | 3.1.3.1, 3.1.3.2, 3.1.3.25, 3.1.3.31, 3.1.3.5, 3.1.3.6, 3.6.1.11 | YPN_0735 or YPN_0998 or YPN_2153 | -
MNXR2817_i: ATP:guanosine 5'-phosphotransferase | H(+) + GMP(3-) + ADP ⇌ ATP + guanosine | intracellular | 2.7.1.73 | YPN_0994 | -
MNXR4524_i: guanosine:phosphate alpha-D-ribosyltransferase | guanine + alpha-D-ribose 1-phosphate(2-) ⇌ guanosine + phosphate | intracellular | 2.4.2.1, 2.4.2.15 | YPN_0311 | -
MNXR4130_i: Guanosine 3',5'-cyclic phosphate 5'-nucleotidohydrolase | H2O + 3',5'-cyclic GMP(1-) ⇌ H(+) + GMP(3-) | intracellular | 3.1.4.17, 3.1.4.35 | YPN_1184 | -
MNXR3897_i: GTP diphosphohydrolase (diphosphate-forming) | H2O + GTP ⇌ H(+) + diphosphate(3-) + GMP(3-) | intracellular | 3.5.4.25, 3.6.1.19, 3.6.1.55, 3.6.1.8, 3.6.1.9 | YPN_0714 or YPN_3142 | -
MNXR4764_i: ATP:sulfate adenylyltransferase | H(+) + ATP + sulfate ⇌ diphosphate(3-) + adenosine 5'-phosphosulfate | intracellular | 2.7.7.4 | YPN_0727 or YPN_0728 | -
MNXR513_i: ATP:adenylylsulfate 3'-phosphotransferase | H(+) + 3'-phosphoadenosine-5'-phosphosulfate + ADP ⇌ adenosine 5'-phosphosulfate + ATP | intracellular | 2.7.1.25 | YPN_0729 or YPN_3273 | -
MNXR3896_i: XTP pyrophosphohydrolase | H(+) + diphosphate(3-) + 5'-xanthylate(2-) ⇌ XTP(3-) + H2O | intracellular | 3.6.1.-, 3.6.1.19 | YPN_3142 | -
MNXR3901_i: ATP diphosphohydrolase (diphosphate-forming) | H2O + ATP ⇌ H(+) + diphosphate(3-) + AMP | intracellular | 3.6.1.8, 6.5.1.1, 6.5.1.3 | YPN_0714 | -
MNXR55792_i: 2'-Deoxyinosine-5'-triphosphate pyrophosphohydrolase | dITP + H2O ⇌ H(+) + diphosphate(3-) + dIMP | intracellular | 3.6.1.-, 3.6.1.19 | YPN_3142 | -
MNXR2843_i: GTP diphosphate-lyase (cyclizing; 3',5'-cyclic-GMP-forming) | diphosphate(3-) + 3',5'-cyclic GMP(1-) ⇌ GTP | intracellular | 4.6.1.1, 4.6.1.2 | YPN_0116 or YPN_2799 | -
MNXR54985_i: 1-(5'-Phosphoribosyl)-5-amino-4-imidazolecarboxamide:pyrophosphate phosphoribosyltransferase | 5-phosphoribosyl diphosphate + 5-amino-4-imidazolecarboxyamide ⇌ diphosphate(3-) + 5-amino-1-(5-phospho-D-ribosyl)imidazole-4-carboxamide(2-) | intracellular | 2.4.2.7 | YPN_0965 or YPN_3667 | -
MNXR515_i: 1-(5'-Phosphoribosyl)-5-amino-4-(N-succinocarboxamide)-imidazole AMP-lyase | (2S)-2-[5-amino-1-(5-O-phosphonato-beta-D-ribosyl)imidazole-4-carboxamido]succinate ⇌ 5-amino-1-(5-phospho-D-ribosyl)imidazole-4-carboxamide(2-) + fumarate(2-) | intracellular | 4.3.2.2 | YPN_1995 | -
MNXR3872_i: Xanthosine 5'-phosphate phosphohydrolase | H2O + 5'-xanthylate(2-) ⇌ xanthosine + phosphate | intracellular | 3.1.3.5 | YPN_0735 or YPN_0998 or YPN_2153 | -
MNXR4528_i: Xanthosine:orthophosphate ribosyltransferase | 9H-xanthine + alpha-D-ribose 1-phosphate(2-) ⇌ xanthosine + phosphate | intracellular | 2.4.2.-, 2.4.2.1 | YPN_0311 or YPN_2830 | -
MNXR4526_i: inosine:phosphate alpha-D-ribosyltransferase | hypoxanthine + alpha-D-ribose 1-phosphate(2-) ⇌ inosine + phosphate | intracellular | 2.4.2.1, 2.4.2.15, 2.4.2.44 | YPN_0311 | -
MNXR55757_i: ATP:GDP phosphotransferase | H(+) + GTP + ADP ⇌ ATP + GDP(2-) | intracellular | 2.7.4.6, 2.7.4.8 | YPN_1255 or YPN_1541 or YPN_1847 | -
MNXR55861_i: ATP:D-ribose-5-phosphate diphosphotransferase | H(+) + AMP + 5-phosphoribosyl diphosphate ⇌ ATP + D-ribose 5-phosphate | intracellular | 2.7.6.1 | YPN_1494 | -
MNXR55844_i: D-Ribose 1,5-phosphomutase | alpha-D-ribose 1-phosphate(2-) ⇌ D-ribose 5-phosphate | intracellular | 5.4.2.2, 5.4.2.7 | YPN_0310 or YPN_1171 | -
MNXR55044_i: AMP phosphoribohydrolase | adenine + D-ribose 5-phosphate ⇌ AMP + H2O | intracellular | 3.2.2.4 | YPN_1749 | -
MNXR54983_i: ADP-ribose ribophosphohydrolase | H2O + ADP-D-ribose ⇌ 2 H(+) + AMP + D-ribose 5-phosphate | intracellular | 3.6.1.-, 3.6.1.13, 3.6.1.21, 3.6.1.53 | YPN_0522 or YPN_3922 | -
MNXR4425_i: 1-(5-Phosphoribosyl)-5-amino-4-carboxyimidazole:L-aspartate ligase (ADP-forming) | H(+) + (2S)-2-[5-amino-1-(5-O-phosphonato-beta-D-ribosyl)imidazole-4-carboxamido]succinate + ADP + phosphate ⇌ ATP + L-aspartate(1-) + 5-amino-1-(5-phosphonato-D-ribosyl)imidazole-4-carboxylate | intracellular | 6.3.2.6 | YPN_1326 | -
MNXR591_i: 5-carboxyamino-1-(5-phospho-D-ribosyl)imidazole carboxymutase | 5-amino-1-(5-phosphonato-D-ribosyl)imidazole-4-carboxylate ⇌ 5-carboxylatoamino-1-(5-O-phosphonato-D-ribosyl)imidazole(3-) | intracellular | 5.4.99.18 | YPN_1014 | -
MNXR883_i: ATP:ADP phosphatransferase | ATP + ADP ⇌ ATP + ADP | intracellular | 2.4.2.12, 2.7.4.6, 3.6.4.10 | YPN_1255 or YPN_1541 or YPN_1847 | -
MNXR479_i: ATP:AMP phosphotransferase | AMP + ATP ⇌ 2 ADP | intracellular | 2.7.4.3 | YPN_0971 | -
MNXR4527_i: Deoxyinosine:orthophosphate ribosyltransferase | hypoxanthine + 2-deoxy-alpha-D-ribose 1-phosphate(2-) ⇌ phosphate + 2'-deoxyinosine | intracellular | 2.4.2.1, 2.4.2.4 | YPN_0311 | -
MNXR55766_i: ATP:IDP phosphotransferase | H(+) + ATP + IDP ⇌ ITP(3-) + ADP | intracellular | 2.7.4.6 | YPN_1255 | -
MNXR55024_i: Allantoin amidohydrolase | H2O + Allantoin ⇌ H(+) + allantoate | intracellular | 3.5.2.5 | YPN_1130 | -
MNXR55609_i: guanosine 3'-diphosphate 5'-triphosphate 5'-phosphohydrolase | 2 H(+) + guanosine 3',5'-bis(diphosphate) + phosphate ⇌ H(+) + guanosine 3'-diphosphate 5'-triphosphate + H2O | intracellular | 3.6.1.11, 3.6.1.40 | YPN_0092 or YPN_1300 | -
MNXR55610_i: ATP:GTP 3'-diphosphotransferase | H(+) + AMP + guanosine 3'-diphosphate 5'-triphosphate ⇌ ATP + GTP | intracellular | 2.7.6.5 | YPN_0713 | -
MNXR734_i: P1,P4-bis(5'-adenosyl)-tetraphosphate nucleotidebisphosphohydrolase | 2 H(+) + 2 ADP ⇌ P(1),P(4)-bis(5'-adenosyl) tetraphosphate(4-) + H2O | intracellular | 3.6.1.41 | YPN_0364 | -
MNXR37_i: 2',3'-Cyclic GMP 3'-nucleotidohydrolase | H2O + 2',3'-cyclic GMP ⇌ H(+) + 3'-GMP | intracellular | 3.1.4.16 | YPN_3274 | -
MNXR36_i: 2',3'-Cyclic AMP 3'-nucleotidohydrolase | H2O + 2',3'-cyclic AMP ⇌ H(+) + 3'-AMP | intracellular | 3.1.4.16 | YPN_3274 | -
MNXR892_i: ATP phosphohydrolase | H2O + ATP ⇌ H(+) + ADP + phosphate | intracellular | 3.6.3.6 | YPN_0714 | -
MNXR55758_i: ATP:dIDP phosphotransferase | dIDP + ATP ⇌ dITP + ADP | intracellular | 2.7.4.6 | YPN_1255 | -
MNXR486_i: ATP:adenosine 5'-phosphotransferase | H(+) + AMP + ADP ⇌ adenosine + ATP | intracellular | 2.7.1.20, 2.7.1.74 | YPN_0735 or YPN_0998 or YPN_2153 | -
MNXR3880_i: Adenosine 5'-monophosphate phosphohydrolase | adenosine + phosphate ⇌ AMP + H2O | intracellular | 3.1.3.1, 3.1.3.2, 3.1.3.31, 3.1.3.5, 3.1.3.6, 3.6.1.11, 3.6.1.5, 3.6.1.9 | YPN_0735 or YPN_0998 or YPN_2153 | -
MNXR4522_i: Adenosine:phosphate alpha-D-ribosyltransferase | adenosine + phosphate ⇌ adenine + alpha-D-ribose 1-phosphate(2-) | intracellular | 2.4.2.1, 2.4.2.28 | YPN_0311 | -
MNXR56080_i: Adenosine ribohydrolase | H2O + adenosine ⇌ adenine + beta-D-ribose | intracellular | 3.2.2.1, 3.2.2.7, 3.2.2.8 | YPN_0311 | -

Genes: YPN_1541, YPN_1847, YPN_1255, YPN_1863, YPN_1494, YPN_0310, YPN_1171, YPN_1134, YPN_1135, YPN_2763, YPN_2764, YPN_0844, YPN_2175, YPN_0236, YPN_1309, YPN_2348, YPN_0237, YPN_1310, YPN_1995, YPN_1326, YPN_0597, YPN_1184, YPN_0116, YPN_2799, YPN_0219, YPN_0220, YPN_3811, YPN_3835, YPN_0634, YPN_0244, YPN_0299, YPN_0646, YPN_0966, YPN_1093, YPN_2023, YPN_2341, YPN_2916, YPN_2941, YPN_3954, YPN_MT0059, YPN_0971, YPN_3293, YPN_0735, YPN_0998, YPN_2153, YPN_0965, YPN_3667, YPN_0311, YPN_1749, YPN_2830, YPN_0994, YPN_0660, YPN_1267, YPN_1268, YPN_0680, YPN_0868, YPN_3810, YPN_1130, YPN_1149, YPN_1150, YPN_1151, YPN_3812, YPN_0092, YPN_1300, YPN_0713, YPN_0364, YPN_0727, YPN_0728, YPN_0729, YPN_3273, YPN_1218, YPN_0714, YPN_3142, YPN_3274, YPN_0708, YPN_0522, YPN_3922, YPN_1013, YPN_1014